# Metabolic pathways - Sphingomonas alpina (part 3 of 8)
KEGG pathway spap01100
Organism: Sphingomonas alpina (Prokaryotes > Bacteria > Alphaproteobacteria > Sphingomonas)
Derived from the reference map by orthology, which does not show that the pathway is active here.

[Leucine biosynthesis, 2-oxoisovalerate => 2-oxoisocaproate (module M00432, complete in this genome)]
Step 3: (2R,3S)-3-Isopropylmalate <=> 4-Methyl-2-oxopentanoate. (2R,3S)-3-Isopropylmalate + NAD+ <=> (2S)-2-Isopropyl-3-oxosuccinate + NADH + H+ (R04426, EC 1.1.1.85). Catalysed by 3-isopropylmalate dehydrogenase: leuB (H3Z74_14820), H3Z74_23770. Then: 4-Methyl-2-oxopentanoate + CO2 <=> (2S)-2-Isopropyl-3-oxosuccinate (R01652). Non-enzymatic.

[Fatty acid biosynthesis, initiation (module M00082, complete in this genome)]
Step 1: Acetyl-CoA <=> Malonyl-CoA. ATP + Acetyl-CoA + HCO3- <=> ADP + Orthophosphate + Malonyl-CoA (R00742, EC 6.4.1.2). Catalysed by acetyl-CoA carboxylase, biotin carboxylase subunit: accC (H3Z74_03465); acetyl-CoA carboxylase carboxyl transferase subunit alpha: H3Z74_09920; acetyl-CoA carboxylase carboxyl transferase subunit beta: H3Z74_10155; acetyl-CoA carboxylase biotin carboxyl carrier protein: accB (H3Z74_03470).
Step 2: Malonyl-CoA <=> Malonyl-[acyl-carrier protein]. Malonyl-CoA + Acyl-carrier protein <=> CoA + Malonyl-[acyl-carrier protein] (R01626, EC 2.3.1.39). Catalysed by [acyl-carrier-protein] S-malonyltransferase: fabD (H3Z74_08520).
Step 3: From the substrate of step 1: Acetyl-CoA <=> Acetyl-[acyl-carrier protein]. Reaction R01624. No gene is listed for this step.
Step 4: Acetyl-[acyl-carrier protein] + Malonyl-[acyl-carrier protein] <=> Acetoacetyl-[acp]. Reaction R04355 (fabF), as in step 1 of module M00083.
* Alternative to steps 3-4: Acetyl-CoA + Malonyl-[acyl-carrier protein] <=> Acetoacetyl-[acp]. Acetyl-CoA + Malonyl-[acyl-carrier protein] <=> Acetoacetyl-[acp] + CoA + CO2 (R10707, EC 2.3.1.180). Catalysed by 3-oxoacyl-[acyl-carrier-protein] synthase III: H3Z74_08575, H3Z74_21360.

[Lipoic acid biosynthesis, plants and bacteria, octanoyl-ACP => dihydrolipoyl-E2/H (module M00881, complete in this genome)]
Step 1: Octanoyl-[acp] <=> [Lipoyl-carrier protein E2]-N6-octanoyl-L-lysine. Octanoyl-[acp] + Lipoyl-carrier protein E2 <=> [Lipoyl-carrier protein E2]-N6-octanoyl-L-lysine + Acyl-carrier protein (R12427, EC 2.3.1.181). Catalysed by lipoyl(octanoyl) transferase: lipB (H3Z74_14685).
Step 2: [Lipoyl-carrier protein E2]-N6-octanoyl-L-lysine <=> Enzyme N6-(dihydrolipoyl)lysine. [Lipoyl-carrier protein E2]-N6-octanoyl-L-lysine + [Fe-S] cluster scaffold protein carrying a [4Fe-4S]2+ cluster + 2 S-Adenosyl-L-methionine + 2 Reduced [2Fe-2S] ferredoxin + 8 H+ <=> Enzyme N6-(dihydrolipoyl)lysine + [Fe-S] cluster scaffold protein + 2 Hydrogen sulfide + 4 Fe2+ + 2 L-Methionine + 2 5'-Deoxyadenosine + 2 Oxidized [2Fe-2S] ferredoxin (R12423, EC 2.8.1.8). Catalysed by lipoyl synthase: lipA (H3Z74_09030).
Step 3: From the substrate of step 1: Octanoyl-[acp] <=> [Glycine cleavage system H]-N6-octanoyl-L-lysine. Octanoyl-[acp] + Glycine cleavage system H <=> [Glycine cleavage system H]-N6-octanoyl-L-lysine + Acyl-carrier protein (R12428, EC 2.3.1.181). Catalysed by lipoyl(octanoyl) transferase: lipB.
Step 4: [Glycine cleavage system H]-N6-octanoyl-L-lysine <=> Dihydrolipoylprotein. [Glycine cleavage system H]-N6-octanoyl-L-lysine + [Fe-S] cluster scaffold protein carrying a [4Fe-4S]2+ cluster + 2 S-Adenosyl-L-methionine + 2 Reduced [2Fe-2S] ferredoxin + 8 H+ <=> Dihydrolipoylprotein + [Fe-S] cluster scaffold protein + 2 Hydrogen sulfide + 4 Fe2+ + 2 L-Methionine + 2 5'-Deoxyadenosine + 2 Oxidized [2Fe-2S] ferredoxin (R12424, EC 2.8.1.8). Catalysed by lipoyl synthase: lipA.

[Zeaxanthin biosynthesis, lycopene => beta-carotene => zeaxanthin (module M01045, complete in this genome)]
Step 1: Lycopene <=> gamma-Carotene (R05341, EC 5.5.1.19). Catalysed by lycopene beta-cyclase: crtY (H3Z74_21135).
Step 2: gamma-Carotene <=> beta-Carotene (R03824, EC 5.5.1.19). Catalysed by lycopene beta-cyclase: crtY.
Step 3: beta-Carotene => beta-Cryptoxanthin. beta-Carotene + 2 Reduced ferredoxin + H+ + Oxygen <=> beta-Cryptoxanthin + 2 Oxidized ferredoxin + H2O (R07558, EC 1.14.15.24). Catalysed by beta-carotene 3-hydroxylase: H3Z74_20390.
Step 4: beta-Cryptoxanthin => Zeaxanthin. beta-Cryptoxanthin + 2 Reduced ferredoxin + H+ + Oxygen <=> Zeaxanthin + 2 Oxidized ferredoxin + H2O (R07559, EC 1.14.15.24). Catalysed by beta-carotene 3-hydroxylase: H3Z74_20390.

[Serine biosynthesis, glycerate-3P => serine (module M00020, complete in this genome)]
Step 1: 3-Phospho-D-glycerate <=> 3-Phosphonooxypyruvate. 3-Phospho-D-glycerate + NAD+ <=> 3-Phosphonooxypyruvate + NADH + H+ (R01513, EC 1.1.1.95). Catalysed by D-3-phosphoglycerate dehydrogenase / 2-oxoglutarate reductase: H3Z74_23060.
Step 2: 3-Phosphonooxypyruvate <=> O-Phospho-L-serine. O-Phospho-L-serine + 2-Oxoglutarate <=> 3-Phosphonooxypyruvate + L-Glutamate (R04173, EC 2.6.1.52). Catalysed by phosphoserine aminotransferase: H3Z74_23055.
Step 3: O-Phospho-L-serine <=> L-Serine. O-Phospho-L-serine + H2O <=> L-Serine + Orthophosphate (R00582, EC 3.1.3.3). Catalysed by phosphoserine phosphatase: serB (H3Z74_06875).

[Phenylalanine biosynthesis, chorismate => phenylpyruvate => phenylalanine (module M00024, complete in this genome)]
Step 1: Chorismate <=> Prephenate (R01715, EC 5.4.99.5). Catalysed by chorismate mutase: H3Z74_19370.
Step 2: Prephenate <=> Phenylpyruvate. Prephenate <=> Phenylpyruvate + H2O + CO2 (R01373, EC 4.2.1.51). Catalysed by prephenate dehydratase: H3Z74_23030.
Step 3: Phenylpyruvate <=> L-Phenylalanine. L-Phenylalanine + 2-Oxoglutarate <=> Phenylpyruvate + L-Glutamate (R00694, EC 2.6.1.1, 2.6.1.57, 2.6.1.9). Catalysed by aspartate aminotransferase: H3Z74_21390; histidinol-phosphate aminotransferase: H3Z74_20265; aromatic-amino-acid transaminase: H3Z74_05065.

[Tyrosine biosynthesis, chorismate => arogenate => tyrosine (module M00040, complete in this genome)]
Step 1: Chorismate <=> Prephenate. Reaction R01715 (H3Z74_19370), as in step 1 of module M00024.
Step 2: Prephenate <=> L-Arogenate. Oxaloacetate + L-Arogenate <=> L-Aspartate + Prephenate (R01731, EC 2.6.1.57). Catalysed by aromatic-amino-acid transaminase: H3Z74_05065.
Step 3: L-Arogenate <=> L-Tyrosine. L-Arogenate + NAD+ <=> L-Tyrosine + CO2 + NADH + H+ (R00732, EC 1.3.1.43). Catalysed by cyclohexadieny/prephenate dehydrogenase: H3Z74_20260.

[Proline biosynthesis, glutamate => proline (module M00015, complete in this genome)]
Step 1: L-Glutamate <=> L-Glutamyl 5-phosphate. ATP + L-Glutamate <=> ADP + L-Glutamyl 5-phosphate (R00239, EC 2.7.2.11). Catalysed by glutamate 5-kinase: H3Z74_04935.
Step 2: L-Glutamyl 5-phosphate <=> L-Glutamate 5-semialdehyde. L-Glutamate 5-semialdehyde + Orthophosphate + NADP+ <=> L-Glutamyl 5-phosphate + NADPH + H+ (R03313, EC 1.2.1.41). Catalysed by glutamate-5-semialdehyde dehydrogenase: H3Z74_22870.
Step 3: L-Glutamate 5-semialdehyde <=> (S)-1-Pyrroline-5-carboxylate. L-Glutamate 5-semialdehyde <=> (S)-1-Pyrroline-5-carboxylate + H2O (R03314). Non-enzymatic.
Step 4: (S)-1-Pyrroline-5-carboxylate <=> L-Proline. L-Proline + NADP+ <=> (S)-1-Pyrroline-5-carboxylate + NADPH + H+ (R01251, EC 1.5.1.2). Catalysed by pyrroline-5-carboxylate reductase: H3Z74_02960, proC (H3Z74_11740).

[Propanoyl-CoA metabolism, propanoyl-CoA => succinyl-CoA (module M00741, complete in this genome)]
Step 1: Propanoyl-CoA <=> (S)-Methylmalonyl-CoA. ATP + Propanoyl-CoA + HCO3- <=> ADP + Orthophosphate + (S)-Methylmalonyl-CoA (R01859, EC 6.4.1.3). Catalysed by propionyl-CoA carboxylase alpha subunit: H3Z74_14050; propionyl-CoA carboxylase beta subunit: H3Z74_14100.
Step 2: (S)-Methylmalonyl-CoA <=> (R)-Methylmalonyl-CoA. (R)-Methylmalonyl-CoA <=> (S)-Methylmalonyl-CoA (R02765, EC 5.1.99.1). Catalysed by methylmalonyl-CoA/ethylmalonyl-CoA epimerase: mce (H3Z74_14090).
Step 3: (R)-Methylmalonyl-CoA <=> Succinyl-CoA (R00833, EC 5.4.99.2). Catalysed by methylmalonyl-CoA mutase: scpA (H3Z74_14070).

[Assimilatory nitrate reduction, nitrate => ammonia (module M00531, complete in this genome)]
Step 1: Nitrate <=> Nitrite. Nitrite + Acceptor + H2O <=> Nitrate + Reduced acceptor (R00798, EC 1.7.99.-). Catalysed by assimilatory nitrate reductase catalytic subunit: H3Z74_00410.
Step 2: Nitrite <=> Ammonia. Ammonia + 3 NAD+ + 2 H2O <=> Nitrite + 3 NADH + 3 H+ (R00787, EC 1.7.1.4). Catalysed by nitrite reductase [NAD(P)H] small subunit: nirD (H3Z74_00405); nitrite reductase [NAD(P)H] large subunit: H3Z74_00400. Alternatively: Ammonia + 3 NADP+ + 2 H2O <=> Nitrite + 3 NADPH + 3 H+ (R00789, EC 1.7.1.4). Catalysed by nitrite reductase [NAD(P)H] small subunit: nirD; nitrite reductase [NAD(P)H] large subunit: H3Z74_00400.

[Pyruvate oxidation, pyruvate => acetyl-CoA (module M00307, complete in this genome)]
Step 1: Pyruvate + Thiamin diphosphate => 2-(alpha-Hydroxyethyl)thiamine diphosphate. Pyruvate + Thiamin diphosphate <=> 2-(alpha-Hydroxyethyl)thiamine diphosphate + CO2 (R00014, EC 1.2.4.1, 2.2.1.6). Catalysed by pyruvate dehydrogenase E1 component subunit alpha: pdhA (H3Z74_09585); pyruvate dehydrogenase E1 component subunit beta: H3Z74_09580; acetolactate synthase I/II/III large subunit: H3Z74_03510, H3Z74_06865, H3Z74_07945; acetolactate synthase I/III small subunit: ilvN.
Step 2: 2-(alpha-Hydroxyethyl)thiamine diphosphate + Enzyme N6-(lipoyl)lysine <=> [Dihydrolipoyllysine-residue acetyltransferase] S-acetyldihydrolipoyllysine + Thiamin diphosphate (R03270, EC 1.2.4.1). Catalysed by pyruvate dehydrogenase E1 component subunit alpha: pdhA; pyruvate dehydrogenase E1 component subunit beta: H3Z74_09580.
Step 3: [Dihydrolipoyllysine-residue acetyltransferase] S-acetyldihydrolipoyllysine => Acetyl-CoA + Enzyme N6-(dihydrolipoyl)lysine. Acetyl-CoA + Enzyme N6-(dihydrolipoyl)lysine <=> CoA + [Dihydrolipoyllysine-residue acetyltransferase] S-acetyldihydrolipoyllysine (R02569, EC 2.3.1.12). Catalysed by pyruvate dehydrogenase E2 component (dihydrolipoyllysine-residue acetyltransferase): H3Z74_11330.
* Alternative to steps 1-3: Pyruvate <=> Acetyl-CoA. Pyruvate + CoA + NAD+ <=> Acetyl-CoA + CO2 + NADH + H+ (R00209, EC 1.2.1.104). Catalysed by pyruvate dehydrogenase E1 component subunit alpha: pdhA; pyruvate dehydrogenase E1 component subunit beta: H3Z74_09580; dihydrolipoyl dehydrogenase: lpdA; pyruvate dehydrogenase E2 component (dihydrolipoyllysine-residue acetyltransferase): H3Z74_11330. Alternatively: 2 Reduced ferredoxin + Acetyl-CoA + CO2 + 2 H+ <=> 2 Oxidized ferredoxin + Pyruvate + CoA (R01196, EC 1.2.7.11). Catalysed by 2-oxoglutarate/2-oxoacid ferredoxin oxidoreductase subunit alpha: H3Z74_09665; 2-oxoglutarate/2-oxoacid ferredoxin oxidoreductase subunit beta: H3Z74_09660.
Step 4: Enzyme N6-(dihydrolipoyl)lysine <=> Enzyme N6-(lipoyl)lysine. Reaction R07618 (lpdA), as in step 6 of module M00009.

[Phosphatidylethanolamine (PE) biosynthesis, PA => PS => PE (module M00093, complete in this genome)]
Step 1: Phosphatidate <=> CDP-diacylglycerol. CTP + Phosphatidate <=> Diphosphate + CDP-diacylglycerol (R01799, EC 2.7.7.41). Catalysed by phosphatidate cytidylyltransferase: H3Z74_09225.
Step 2: CDP-diacylglycerol <=> Phosphatidylserine. CDP-diacylglycerol + L-Serine <=> CMP + Phosphatidylserine (R01800, EC 2.7.8.8). Catalysed by CDP-diacylglycerol---serine O-phosphatidyltransferase: pssA (H3Z74_09255), H3Z74_19200.
Step 3: Phosphatidylserine <=> Phosphatidylethanolamine. Phosphatidylserine <=> Phosphatidylethanolamine + CO2 (R02055, EC 4.1.1.65). Catalysed by phosphatidylserine decarboxylase: psd (H3Z74_05820), H3Z74_09260.

[Arginine biosynthesis, ornithine => arginine (module M00844, complete in this genome)]
Step 1: Carbamoyl phosphate + L-Ornithine <=> L-Citrulline. Carbamoyl phosphate + L-Ornithine <=> Orthophosphate + L-Citrulline (R01398, EC 2.1.3.3). Catalysed by ornithine carbamoyltransferase: argF (H3Z74_14720).
Step 2: L-Citrulline + L-Aspartate <=> N-(L-Arginino)succinate. ATP + L-Citrulline + L-Aspartate <=> AMP + Diphosphate + N-(L-Arginino)succinate (R01954, EC 6.3.4.5). Catalysed by argininosuccinate synthase: H3Z74_22470.
Step 3: N-(L-Arginino)succinate <=> L-Arginine + Fumarate. N-(L-Arginino)succinate <=> Fumarate + L-Arginine (R01086, EC 4.3.2.1). Catalysed by argininosuccinate lyase: argH (H3Z74_21970).

[UDP-Xyl/L-Ara biosynthesis, UDP-Glc => UDP-Xyl => UDP-L-Ala (module M00997, complete in this genome)]
Step 1: UDP-glucose <=> UDP-glucuronate. UDP-glucose + H2O + 2 NAD+ <=> UDP-glucuronate + 2 NADH + 2 H+ (R00286, EC 1.1.1.22). Catalysed by UDPglucose 6-dehydrogenase: H3Z74_00190.
Step 2: UDP-glucuronate <=> UDP-D-xylose. UDP-glucuronate <=> UDP-D-xylose + CO2 (R01384, EC 4.1.1.35). Catalysed by UDP-glucuronate decarboxylase: H3Z74_12640.
Step 3: UDP-D-xylose <=> UDP-L-arabinose. UDP-L-arabinose <=> UDP-D-xylose (R01473, EC 5.1.3.5). Catalysed by UDP-arabinose 4-epimerase: galE (H3Z74_12700).

[GDP-Man biosynthesis, Fru-6P => GDP-Man (module M01000, complete in this genome)]
Step 1: D-Fructose 6-phosphate <=> D-Mannose 6-phosphate. D-Mannose 6-phosphate <=> D-Fructose 6-phosphate (R00772, EC 5.3.1.8). Catalysed by mannose-6-phosphate isomerase: H3Z74_01375.
Step 2: D-Mannose 6-phosphate <=> D-Mannose 1-phosphate (R01818, EC 5.4.2.8). Catalysed by phosphomannomutase: H3Z74_22285.
Step 3: D-Mannose 1-phosphate <=> GDP-mannose. GTP + D-Mannose 1-phosphate <=> Diphosphate + GDP-mannose (R00885, EC 2.7.7.13). Catalysed by mannose-1-phosphate guanylyltransferase: H3Z74_02190.

[Cysteine biosynthesis, serine => cysteine (module M00021, complete in this genome)]
Step 1: L-Serine <=> O-Acetyl-L-serine. L-Serine + Acetyl-CoA <=> O-Acetyl-L-serine + CoA (R00586, EC 2.3.1.30). Catalysed by serine O-acetyltransferase: H3Z74_03900, H3Z74_04260, H3Z74_08335.
Step 2: O-Acetyl-L-serine + Hydrogen sulfide <=> L-Cysteine. O-Acetyl-L-serine + Hydrogen sulfide <=> L-Cysteine + Acetate (R00897, EC 2.5.1.47). Catalysed by cysteine synthase: H3Z74_04670, cysK (H3Z74_09595).

[Polyamine biosynthesis, arginine => ornithine => putrescine (module M00134, complete in this genome)]
Step 1: L-Arginine <=> L-Ornithine. L-Arginine + H2O <=> L-Ornithine + Urea (R00551, EC 3.5.3.1). Catalysed by arginase: H3Z74_22540.
Step 2: L-Ornithine <=> Putrescine. L-Ornithine <=> Putrescine + CO2 (R00670, EC 4.1.1.17). Catalysed by ornithine decarboxylase: H3Z74_07305.

[CAM (Crassulacean acid metabolism), light (module M00169, complete in this genome)]
Step 1: (S)-Malate <=> Pyruvate + CO2. (S)-Malate + NADP+ <=> Pyruvate + CO2 + NADPH + H+ (R00216, EC 1.1.1.40). Catalysed by malate dehydrogenase (oxaloacetate-decarboxylating)(NADP+): H3Z74_01780.
Step 2: Pyruvate <=> Phosphoenolpyruvate. ATP + Pyruvate + Orthophosphate <=> AMP + Phosphoenolpyruvate + Diphosphate (R00206, EC 2.7.9.1). Catalysed by pyruvate, orthophosphate dikinase: H3Z74_14565.

[Proline degradation, proline => glutamate (module M00970, complete in this genome)]
Step 1: L-Proline <=> (S)-1-Pyrroline-5-carboxylate. L-Proline + Quinone <=> (S)-1-Pyrroline-5-carboxylate + Hydroquinone (R01253, EC 1.5.5.2). Catalysed by RHH-type transcriptional regulator, proline utilization regulon repressor / proline dehydrogenase / delta 1-pyrroline-5-carboxylate dehydrogenase: putA (H3Z74_13785).
Step 2: (S)-1-Pyrroline-5-carboxylate <=> L-Glutamate 5-semialdehyde. L-Glutamate 5-semialdehyde <=> (S)-1-Pyrroline-5-carboxylate + H2O (R03314). Non-enzymatic.
Step 3: L-Glutamate 5-semialdehyde <=> L-Glutamate. L-Glutamate 5-semialdehyde + NADP+ + H2O <=> L-Glutamate + NADPH + H+ (R13148, EC 1.2.1.88). Catalysed by RHH-type transcriptional regulator, proline utilization regulon repressor / proline dehydrogenase / delta 1-pyrroline-5-carboxylate dehydrogenase: putA.

[UDP-ManNAcA biosynthesis, UDP-GlcNAc => UDP-ManNAcA (module M01014, complete in this genome)]
Step 1: UDP-N-acetyl-alpha-D-glucosamine <=> UDP-N-acetyl-D-mannosamine (R00420, EC 5.1.3.14). Catalysed by UDP-N-acetylglucosamine 2-epimerase (non-hydrolysing): wecB (H3Z74_12605).
Step 2: UDP-N-acetyl-D-mannosamine <=> UDP-N-acetyl-D-mannosaminouronate. UDP-N-acetyl-D-mannosamine + 2 NAD+ + H2O <=> UDP-N-acetyl-D-mannosaminouronate + 2 NADH + 2 H+ (R03317, EC 1.1.1.336). Catalysed by UDP-N-acetyl-D-mannosaminuronic acid dehydrogenase: wecC (H3Z74_12615).

[Reductive pentose phosphate cycle (Calvin cycle) (module M00165, partly present)]
Step 1: CO2 + D-Ribulose 1,5-bisphosphate <=> 3-Phospho-D-glycerate. Reaction R00024. No gene is listed for this step.
Step 2: 3-Phospho-D-glycerate <=> 3-Phospho-D-glyceroyl phosphate. ATP + 3-Phospho-D-glycerate <=> ADP + 3-Phospho-D-glyceroyl phosphate (R01512, EC 2.7.2.3). Catalysed by phosphoglycerate kinase: H3Z74_10855.
Step 3: 3-Phospho-D-glyceroyl phosphate <=> D-Glyceraldehyde 3-phosphate. D-Glyceraldehyde 3-phosphate + Orthophosphate + NAD+ <=> 3-Phospho-D-glyceroyl phosphate + NADH + H+ (R01061, EC 1.2.1.12). Catalysed by glyceraldehyde 3-phosphate dehydrogenase (phosphorylating): gap (H3Z74_10860).
Step 4: D-Glyceraldehyde 3-phosphate <=> Glycerone phosphate. Reaction R01015. No gene is listed for this step.
Step 5: D-Glyceraldehyde 3-phosphate + Glycerone phosphate <=> D-Fructose 1,6-bisphosphate. D-Fructose 1,6-bisphosphate <=> Glycerone phosphate + D-Glyceraldehyde 3-phosphate (R01068, EC 4.1.2.13). Catalysed by fructose-bisphosphate aldolase, class I: H3Z74_10845.
Step 6: D-Fructose 1,6-bisphosphate <=> D-Fructose 6-phosphate. D-Fructose 1,6-bisphosphate + H2O <=> D-Fructose 6-phosphate + Orthophosphate (R00762, EC 3.1.3.11). Catalysed by fructose-1,6-bisphosphatase II / sedoheptulose-1,7-bisphosphatase: glpX (H3Z74_02290).
Step 7: D-Fructose 6-phosphate + D-Glyceraldehyde 3-phosphate <=> D-Erythrose 4-phosphate + D-Xylulose 5-phosphate. Reaction R01067 (tkt), as in step 8 of module M00004.
Step 8: D-Erythrose 4-phosphate + Glycerone phosphate <=> Sedoheptulose 1,7-bisphosphate. Sedoheptulose 1,7-bisphosphate <=> Glycerone phosphate + D-Erythrose 4-phosphate (R01829, EC 4.1.2.13). Catalysed by fructose-bisphosphate aldolase, class I: H3Z74_10845.
Step 9: From the product of step 7: D-Erythrose 4-phosphate + D-Fructose 6-phosphate <=> Sedoheptulose 7-phosphate + D-Glyceraldehyde 3-phosphate. Reaction R08575 (tal), as in step 7 of module M00004.
Step 10: From the product of step 8: Sedoheptulose 1,7-bisphosphate <=> Sedoheptulose 7-phosphate. Sedoheptulose 1,7-bisphosphate + H2O <=> Sedoheptulose 7-phosphate + Orthophosphate (R01845, EC 3.1.3.11, 3.1.3.37). Catalysed by fructose-1,6-bisphosphatase II / sedoheptulose-1,7-bisphosphatase: glpX.
Step 11: Sedoheptulose 7-phosphate + D-Glyceraldehyde 3-phosphate <=> D-Ribose 5-phosphate + D-Xylulose 5-phosphate. Reaction R01641 (tkt), as in step 6 of module M00004.
Step 12: D-Ribose 5-phosphate <=> D-Ribulose 5-phosphate. Reaction R01056 (rpiA, rpiB), as in step 5 of module M00004.
Step 13: From the product of step 11: D-Xylulose 5-phosphate <=> D-Ribulose 5-phosphate. Reaction R01529 (H3Z74_20960), as in step 4 of module M00004.
Step 14: D-Ribulose 5-phosphate <=> D-Ribulose 1,5-bisphosphate. Reaction R01523. No gene is listed for this step.

[3-Hydroxypropionate bi-cycle (module M00376, partly present)]
Step 1: Acetyl-CoA <=> Malonyl-CoA. Reaction R00742 (accC, H3Z74_09920, H3Z74_10155, accB), as in step 1 of module M00082.
Step 2: Malonyl-CoA <=> 3-Oxopropanoate. Reaction R00740. No gene is listed for this step.
Step 3: 3-Oxopropanoate <=> 3-Hydroxypropanoate. 3-Hydroxypropanoate + NADP+ <=> 3-Oxopropanoate + NADPH + H+ (R09289, EC 1.1.1.-). Catalysed by 3-hydroxypropanoate dehydrogenase: H3Z74_13190.
Step 4: 3-Hydroxypropanoate <=> 3-Hydroxypropionyl-CoA. Reaction R09286. No gene is listed for this step.
Step 5: 3-Hydroxypropionyl-CoA <=> Propenoyl-CoA. 3-Hydroxypropionyl-CoA <=> Propenoyl-CoA + H2O (R03045, EC 4.2.1.17). Catalysed by enoyl-CoA hydratase: H3Z74_13695.
Step 6: Propenoyl-CoA <=> Propanoyl-CoA. Reaction R00919. No gene is listed for this step.
Step 7: Propanoyl-CoA <=> (S)-Methylmalonyl-CoA. Reaction R01859 (H3Z74_14050, H3Z74_14100), as in step 1 of module M00741.
Step 8: (S)-Methylmalonyl-CoA <=> (R)-Methylmalonyl-CoA. Reaction R02765 (mce), as in step 2 of module M00741.
Step 9: (R)-Methylmalonyl-CoA <=> Succinyl-CoA. Reaction R00833 (scpA), as in step 3 of module M00741.
Step 10: Succinyl-CoA <=> Succinate. Reaction R00406. No gene is listed for this step.
Step 11: Succinate <=> Fumarate. Reaction R02164 (H3Z74_13935, H3Z74_13890, sdhC, sdhD), as in step 8 of module M00009.
Step 12: Fumarate <=> (S)-Malate. Reaction R01082 (H3Z74_15060, fumC), as in step 9 of module M00009.
Step 13: (S)-Malate <=> L-Malyl-CoA. Reaction R00406. No gene is listed for this step.
Step 14: L-Malyl-CoA <=> Acetyl-CoA + Glyoxylate. Reaction R00473. No gene is listed for this step.
Step 15: From the product of step 6: Propanoyl-CoA <=> L-erythro-3-Methylmalyl-CoA. Reaction R00934. No gene is listed for this step.
Step 16: L-erythro-3-Methylmalyl-CoA <=> 2-Methylfumaryl-CoA. Reaction R05076. No gene is listed for this step.
Step 17: 2-Methylfumaryl-CoA <=> 3-Methylfumaryl-CoA (R09283, EC 5.4.1.3). Catalysed by 2-methylfumaryl-CoA isomerase: H3Z74_06275.
Step 18: 3-Methylfumaryl-CoA <=> (3S)-Citramalyl-CoA. 3-Methylfumaryl-CoA + H2O <=> (3S)-Citramalyl-CoA (R09282, EC 4.2.1.153). Catalysed by 3-methylfumaryl-CoA hydratase: H3Z74_06290.
Step 19: (3S)-Citramalyl-CoA <=> Acetyl-CoA + Pyruvate. Reaction R00237. No gene is listed for this step.

[Methionine biosynthesis, aspartate => homoserine => methionine (module M00017, partly present)]
Step 1: L-Aspartate <=> 4-Phospho-L-aspartate. Reaction R00480 (H3Z74_18970), as in step 1 of module M00016.
Step 2: 4-Phospho-L-aspartate <=> L-Aspartate 4-semialdehyde. Reaction R02291 (H3Z74_07615, H3Z74_09520), as in step 2 of module M00016.
Step 3: L-Aspartate 4-semialdehyde <=> L-Homoserine. Reaction R01773 (H3Z74_15280), as in step 3 of module M00018. Alternatively: Reaction R01775 (H3Z74_15280), as in step 3 of module M00018.
Step 4: L-Homoserine <=> O-Succinyl-L-homoserine. Succinyl-CoA + L-Homoserine <=> CoA + O-Succinyl-L-homoserine (R01777, EC 2.3.1.46). Catalysed by homoserine O-acetyltransferase/O-succinyltransferase: H3Z74_02700, H3Z74_20275.
Step 5: O-Succinyl-L-homoserine <=> L-Cystathionine. Reaction R03260. No gene is listed for this step.
Step 6: From the product of step 3: L-Homoserine <=> O-Phospho-L-homoserine. Reaction R01771 (thrB), as in step 4 of module M00018.
Step 7: O-Phospho-L-homoserine <=> L-Cystathionine. Reaction R13363. No gene is listed for this step.
Step 8: L-Cystathionine <=> L-Homocysteine. L-Cystathionine + H2O <=> L-Homocysteine + Ammonia + Pyruvate (R01286, EC 4.4.1.13). Catalysed by cysteine-S-conjugate beta-lyase: metC (H3Z74_15405); cysteine-S-conjugate beta-lyase: H3Z74_17550.
Step 9: L-Homocysteine <=> L-Methionine. 5-Methyltetrahydrofolate + L-Homocysteine <=> Tetrahydrofolate + L-Methionine (R00946, EC 2.1.1.13). Catalysed by 5-methyltetrahydrofolate--homocysteine methyltransferase: metH (H3Z74_11475), H3Z74_11480. Alternatively: 5-Methyltetrahydropteroyltri-L-glutamate + L-Homocysteine <=> Tetrahydropteroyltri-L-glutamate + L-Methionine (R04405, EC 2.1.1.14). Catalysed by 5-methyltetrahydropteroyltriglutamate--homocysteine methyltransferase: metE (H3Z74_00670).

[Riboflavin biosynthesis, plants and bacteria, GTP => riboflavin/FMN/FAD (module M00125, partly present)]
Step 1: GTP <=> 2,5-Diamino-6-(5-phospho-D-ribosylamino)pyrimidin-4(3H)-one. GTP + 4 H2O <=> Formate + 2,5-Diamino-6-(5-phospho-D-ribosylamino)pyrimidin-4(3H)-one + 2 Orthophosphate (R00425, EC 3.5.4.25). Catalysed by GTP cyclohydrolase II: ribA (H3Z74_20780); 3,4-dihydroxy 2-butanone 4-phosphate synthase / GTP cyclohydrolase II: ribB (H3Z74_20345).
Step 2: 2,5-Diamino-6-(5-phospho-D-ribosylamino)pyrimidin-4(3H)-one <=> 5-Amino-6-(5'-phosphoribosylamino)uracil. 2,5-Diamino-6-(5-phospho-D-ribosylamino)pyrimidin-4(3H)-one + H2O <=> 5-Amino-6-(5'-phosphoribosylamino)uracil + Ammonia (R03459, EC 3.5.4.26). Catalysed by diaminohydroxyphosphoribosylaminopyrimidine deaminase / 5-amino-6-(5-phosphoribosylamino)uracil reductase: ribD (H3Z74_20355).
Step 3: 5-Amino-6-(5'-phosphoribosylamino)uracil <=> 5-Amino-6-(5'-phospho-D-ribitylamino)uracil. 5-Amino-6-(5'-phospho-D-ribitylamino)uracil + NADP+ <=> 5-Amino-6-(5'-phosphoribosylamino)uracil + NADPH + H+ (R03458, EC 1.1.1.193). Catalysed by diaminohydroxyphosphoribosylaminopyrimidine deaminase / 5-amino-6-(5-phosphoribosylamino)uracil reductase: ribD.
Step 4: 5-Amino-6-(5'-phospho-D-ribitylamino)uracil <=> 5-Amino-6-(1-D-ribitylamino)uracil. Reaction R07280. No gene is listed for this step.
Step 5: New starting compound: D-Ribulose 5-phosphate <=> L-3,4-Dihydroxybutan-2-one 4-phosphate. D-Ribulose 5-phosphate <=> L-3,4-Dihydroxybutan-2-one 4-phosphate + Formate (R07281, EC 4.1.99.12). Catalysed by 3,4-dihydroxy 2-butanone 4-phosphate synthase / GTP cyclohydrolase II: ribB.
Step 6: 5-Amino-6-(1-D-ribitylamino)uracil + L-3,4-Dihydroxybutan-2-one 4-phosphate <=> 6,7-Dimethyl-8-(D-ribityl)lumazine. 5-Amino-6-(1-D-ribitylamino)uracil + L-3,4-Dihydroxybutan-2-one 4-phosphate <=> 6,7-Dimethyl-8-(D-ribityl)lumazine + 2 H2O + Orthophosphate (R04457, EC 2.5.1.78). Catalysed by 6,7-dimethyl-8-ribityllumazine synthase: H3Z74_20340.
Step 7: 6,7-Dimethyl-8-(D-ribityl)lumazine <=> Riboflavin. 2 6,7-Dimethyl-8-(D-ribityl)lumazine <=> Riboflavin + 5-Amino-6-(1-D-ribitylamino)uracil (R00066, EC 2.5.1.9). Catalysed by riboflavin synthase: H3Z74_20350.
Step 8: Riboflavin <=> FMN. ATP + Riboflavin <=> ADP + FMN (R00549, EC 2.7.1.26). Catalysed by riboflavin kinase / FMN adenylyltransferase: H3Z74_15430.
Step 9: FMN <=> FAD. ATP + FMN <=> Diphosphate + FAD (R00161, EC 2.7.7.2). Catalysed by riboflavin kinase / FMN adenylyltransferase: H3Z74_15430.

[Leucine degradation, leucine => acetoacetate + acetyl-CoA (module M00036, partly present)]
Step 1: L-Leucine <=> 4-Methyl-2-oxopentanoate. L-Leucine + 2-Oxoglutarate <=> 4-Methyl-2-oxopentanoate + L-Glutamate (R01090, EC 2.6.1.42). Catalysed by branched-chain amino acid aminotransferase: H3Z74_11725.
Step 2: 4-Methyl-2-oxopentanoate + Enzyme N6-(lipoyl)lysine => [Dihydrolipoyllysine-residue (2-methylpropanoyl)transferase] S-(3-methylbutanoyl)dihydrolipoyllysine. 4-Methyl-2-oxopentanoate + Thiamin diphosphate <=> 3-Methyl-1-hydroxybutyl-ThPP + CO2 (R07601, EC 1.2.4.4). Catalysed by 2-oxoisovalerate dehydrogenase E1 component subunit alpha: H3Z74_19185; 2-oxoisovalerate dehydrogenase E1 component subunit beta: H3Z74_19180. Then: 3-Methyl-1-hydroxybutyl-ThPP + Enzyme N6-(lipoyl)lysine <=> [Dihydrolipoyllysine-residue (2-methylpropanoyl)transferase] S-(3-methylbutanoyl)dihydrolipoyllysine + Thiamin diphosphate (R07602, EC 1.2.4.4). Catalysed by 2-oxoisovalerate dehydrogenase E1 component subunit alpha: H3Z74_19185; 2-oxoisovalerate dehydrogenase E1 component subunit beta: H3Z74_19180.
Step 3: [Dihydrolipoyllysine-residue (2-methylpropanoyl)transferase] S-(3-methylbutanoyl)dihydrolipoyllysine <=> 3-Methylbutanoyl-CoA + Enzyme N6-(dihydrolipoyl)lysine. 3-Methylbutanoyl-CoA + Enzyme N6-(dihydrolipoyl)lysine <=> CoA + [Dihydrolipoyllysine-residue (2-methylpropanoyl)transferase] S-(3-methylbutanoyl)dihydrolipoyllysine (R04097, EC 2.3.1.168). Catalysed by 2-oxoisovalerate dehydrogenase E2 component (dihydrolipoyl transacylase): H3Z74_19175.
Step 4: Enzyme N6-(dihydrolipoyl)lysine <=> Enzyme N6-(lipoyl)lysine. Reaction R07618 (lpdA), as in step 6 of module M00009.
Step 5: From the product of step 3: 3-Methylbutanoyl-CoA <=> 3-Methylcrotonyl-CoA. 3-Methylbutanoyl-CoA + FAD <=> 3-Methylcrotonyl-CoA + FADH2 (R04095, EC 1.3.8.4, 1.3.8.7). Catalysed by acyl-CoA dehydrogenase: H3Z74_06285, H3Z74_11000, H3Z74_19195; isovaleryl-CoA dehydrogenase: H3Z74_11700.
Step 6: 3-Methylcrotonyl-CoA <=> 3-Methylglutaconyl-CoA. ATP + 3-Methylcrotonyl-CoA + HCO3- <=> ADP + Orthophosphate + 3-Methylglutaconyl-CoA (R04138, EC 6.4.1.4). Catalysed by 3-methylcrotonyl-CoA carboxylase alpha subunit: H3Z74_13100; 3-methylcrotonyl-CoA carboxylase beta subunit: H3Z74_13080.
Step 7: 3-Methylglutaconyl-CoA <=> (S)-3-Hydroxy-3-methylglutaryl-CoA. Reaction R02085. No gene is listed for this step.
Step 8: (S)-3-Hydroxy-3-methylglutaryl-CoA <=> Acetoacetate. (S)-3-Hydroxy-3-methylglutaryl-CoA <=> Acetyl-CoA + Acetoacetate (R01360, EC 4.1.3.4). Catalysed by hydroxymethylglutaryl-CoA lyase: H3Z74_17970.

[Glycolysis (Embden-Meyerhof pathway), glucose => pyruvate (module M00001, partly present)]
Step 1: alpha-D-Glucose <=> alpha-D-Glucose 6-phosphate. ATP + alpha-D-Glucose <=> ADP + alpha-D-Glucose 6-phosphate (R01786, EC 2.7.1.2). Catalysed by glucokinase: glk (H3Z74_08590).
Step 2: alpha-D-Glucose 6-phosphate <=> D-Fructose 6-phosphate. Reaction R13199 (pgi), as in step 9 of module M00004.
Step 3: D-Fructose 6-phosphate <=> D-Fructose 1,6-bisphosphate. Reaction R00756 or R05805. No gene is listed for this step.
Step 4: D-Fructose 1,6-bisphosphate <=> Glycerone phosphate + D-Glyceraldehyde 3-phosphate. Reaction R01068 (H3Z74_10845), as in step 5 of module M00165.
Step 5: Glycerone phosphate <=> D-Glyceraldehyde 3-phosphate. Reaction R01015. No gene is listed for this step.
Step 6: D-Glyceraldehyde 3-phosphate <=> 3-Phospho-D-glyceroyl phosphate. Reaction R01061 (gap), as in step 3 of module M00165.
Step 7: 3-Phospho-D-glyceroyl phosphate <=> 3-Phospho-D-glycerate. Reaction R01512 (H3Z74_10855), as in step 2 of module M00165.
Step 8: 3-Phospho-D-glycerate <=> 2-Phospho-D-glycerate. 2-Phospho-D-glycerate <=> 3-Phospho-D-glycerate (R01518, EC 5.4.2.11). Catalysed by 2,3-bisphosphoglycerate-dependent phosphoglycerate mutase: gpmA (H3Z74_22740).
Step 9: 2-Phospho-D-glycerate <=> Phosphoenolpyruvate. 2-Phospho-D-glycerate <=> Phosphoenolpyruvate + H2O (R00658, EC 4.2.1.11). Catalysed by enolase 1/2/3: eno (H3Z74_10420).
Step 10: Phosphoenolpyruvate <=> Pyruvate. ATP + Pyruvate <=> ADP + Phosphoenolpyruvate (R00200, EC 2.7.1.40). Catalysed by pyruvate kinase: pyk (H3Z74_22765).

[C5 isoprenoid biosynthesis, non-mevalonate pathway (module M00096, partly present)]
Step 1: D-Glyceraldehyde 3-phosphate + Pyruvate <=> 1-Deoxy-D-xylulose 5-phosphate. Pyruvate + D-Glyceraldehyde 3-phosphate <=> 1-Deoxy-D-xylulose 5-phosphate + CO2 (R05636, EC 2.2.1.7). Catalysed by 1-deoxy-D-xylulose-5-phosphate synthase: dxs (H3Z74_11785).
Step 2: 1-Deoxy-D-xylulose 5-phosphate <=> 2-C-Methyl-D-erythritol 4-phosphate. 2-C-Methyl-D-erythritol 4-phosphate + NADP+ <=> 1-Deoxy-D-xylulose 5-phosphate + NADPH + H+ (R05688, EC 1.1.1.267). Catalysed by 1-deoxy-D-xylulose-5-phosphate reductoisomerase: H3Z74_09220.
Step 3: 2-C-Methyl-D-erythritol 4-phosphate <=> 4-(Cytidine 5'-diphospho)-2-C-methyl-D-erythritol. 2-C-Methyl-D-erythritol 4-phosphate + CTP <=> 4-(Cytidine 5'-diphospho)-2-C-methyl-D-erythritol + Diphosphate (R05633, EC 2.7.7.60). Catalysed by 2-C-methyl-D-erythritol 4-phosphate cytidylyltransferase / 2-C-methyl-D-erythritol 2,4-cyclodiphosphate synthase: H3Z74_09050.
Step 4: 4-(Cytidine 5'-diphospho)-2-C-methyl-D-erythritol <=> 2-Phospho-4-(cytidine 5'-diphospho)-2-C-methyl-D-erythritol. 4-(Cytidine 5'-diphospho)-2-C-methyl-D-erythritol + ATP <=> 2-Phospho-4-(cytidine 5'-diphospho)-2-C-methyl-D-erythritol + ADP (R05634, EC 2.7.1.148). Catalysed by 4-diphosphocytidyl-2-C-methyl-D-erythritol kinase: H3Z74_08740.
